One subsystem of AGORA2 Shigella flexneri 6603 63, a genome-scale metabolic model of Shigella flexneri 6603 63, version 2.01: 22 reactions and 31 genes.

1. acetaldehyde dehydrogenase (acetylating), EC 1.2.1.10
   Acetaldehyde + CoA + NAD+ ⇌ Acetyl-CoA + H+ + NADH  (cytosol)
   Genes: BD04_RS07545
   MetaNetX MNXR353

2. Acetyl-CoA:carbon-dioxide ligase (ADP-forming), EC 6.4.1.2
   Acetyl-CoA + Carboxybiotin-carboxyl-carrier protein → Holocarboxylase (biotin covalent bound to Lys residue of apoC) + Malonyl-CoA  (cytosol)
   Genes: unknown gene and BD04_RS13920
   MetaNetX MNXR48676

3. Pyruvate-flavodoxin oxidoreductase (EC 1.2.7.-), EC 1.2.7.1
   Acetyl-CoA + CO2 + Reduced ferredoxin ⇌ CoA + Oxidized ferredoxin + H+ + Pyruvate  (cytosol)
   Genes: BD04_RS08455
   MetaNetX MNXR84837

4. D-Lactate Dehydrogenase, EC 1.1.1.28
   D-lactate + NAD+ ⇌ H+ + NADH + Pyruvate  (cytosol)
   Genes: BD04_RS08500 or BD04_RS12990
   Rhea 16372; KEGG R00704; MetaNetX MNXR101037

5. pyruvate formate lyase, EC 2.3.1.54
   CoA + Pyruvate → Acetyl-CoA + Formate  (cytosol)
   Genes: (BD04_RS05580 or BD04_RS17980 or BD04_RS19620 or BD04_RS04670) or (BD04_RS19615 or BD04_RS05575)
   MetaNetX MNXR4175

6. phosphotransacetylase, EC 2.3.1.8
   Acetyl-CoA + phosphate ⇌ Acetyl phosphate + CoA  (cytosol)
   Genes: BD04_RS13825
   MetaNetX MNXR4502

7. acetate kinase, EC 2.7.2.1
   Acetate + ATP ⇌ Acetyl phosphate + ADP  (cytosol)
   Genes: BD04_RS17985 or BD04_RS13820
   MetaNetX MNXR390

8. acylphosphatase (2), EC 3.6.1.7
   Acetyl phosphate + H2O → Acetate + H+ + phosphate  (cytosol)
   Genes: BD04_RS05955
   MetaNetX MNXR461

9. pyruvate oxidase, EC 1.2.2.2
   H2O + Pyruvate + Ubiquinone-8 → Acetate + CO2 + Ubiquinol-8  (cytosol)
   Genes: BD04_RS04935
   MetaNetX MNXR55841

10. 2-Oxogluterate synthase, EC 1.2.4.2, 1.8.1.4, 2.3.1.61
   CO2 + NADH + Succinyl-CoA → 2-Oxoglutarate + CoA + NAD+  (cytosol)
   Genes: BD04_RS03610 or BD04_RS03605
   MetaNetX MNXR595

11. alcohol dehydrogenase (glycerol), EC 1.1.1.1
   D-Glyceraldehyde + H+ + NADH ⇌ Glycerol + NAD+  (cytosol)
   Genes: BD04_RS21750 or BD04_RS07545 or BD04_RS10540 or BD04_RS23835
   MetaNetX MNXR68334

12. D-Lactate dehydrogenase irreversible, EC 1.1.2.4, 1.1.2.5
   2 Ferricytochrome c + D-lactate → 2 Ferrocytochrome C + 2 H+ + Pyruvate  (cytosol)
   Genes: BD04_RS12990 or BD04_RS08500
   MetaNetX MNXR68632

13. Lactaldehyde Dehydrogenase, EC 1.2.1.22
   H2O + (S)-lactaldehyde + NAD+ → 2 H+ + L-lactate + NADH  (cytosol)
   Genes: BD04_RS21755 or BD04_RS08585
   Rhea 14280; KEGG R01446; MetaNetX MNXR101018

14. L-Lactate dehydrogenase, irreversible
   2 Ferricytochrome c + L-lactate → 2 Ferrocytochrome C + 2 H+ + Pyruvate  (cytosol)
   Genes: BD04_RS21675

15. L-Lactate dehydrogenase (ubiquinone), EC 1.1.2.3
   L-lactate + Ubiquinone-8 → Pyruvate + Ubiquinol-8  (cytosol)
   Genes: BD04_RS21675
   MetaNetX MNXR55668

16. L-Lactate dehydrogenase (menaquinone), EC 1.1.2.3
   L-lactate + Menaquinone 8 → Menaquinol 8 + Pyruvate  (cytosol)
   Genes: BD04_RS21675
   MetaNetX MNXR69304

17. D-lactate dehydrogenase, EC 1.1.2.4
   D-lactate + Ubiquinone-8 → Pyruvate + Ubiquinol-8  (cytosol)
   Genes: BD04_RS12990 or BD04_RS08500
   MetaNetX MNXR69308

18. Malic Enzyme (NADP), EC 1.1.1.40
   L-malate + NADP+ → CO2 + NADPH + Pyruvate  (cytosol)
   Genes: BD04_RS14565
   Rhea 18256; KEGG R00216; MetaNetX MNXR101443

19. phosphoenolpyruvate carboxylase, reversible, EC 4.1.1.31
   H+ + Oxaloacetate + phosphate ⇌ CO2 + H2O + Phosphoenolpyruvate  (cytosol)
   Genes: BD04_RS19595
   MetaNetX MNXR4381

20. Dihydroxyacetone phosphotransferase, EC 2.7.1.121
   glycerone + Phosphoenolpyruvate → Dihydroxyacetone phosphate + Pyruvate  (cytosol)
   Genes: BD04_RS07335 or BD04_RS07335 or BD04_RS07335 or BD04_RS07340 or BD04_RS07335 or BD04_RS07345
   MetaNetX MNXR1539

21. Methylglyoxal Synthase, EC 4.2.3.3
   Dihydroxyacetone phosphate → methylglyoxal + phosphate  (cytosol)
   Genes: BD04_RS05925
   Rhea 17940; KEGG R01016; MetaNetX MNXR101551

22. Lactoylglutathione Lyase, EC 4.4.1.5
   Reduced glutathione + methylglyoxal → (R)-S-lactoylglutathionate(1-)  (cytosol)
   Genes: BD04_RS10195
   Rhea 19072; KEGG R02530; MetaNetX MNXR100355

Subsystem: Pyruvate metabolism